SRR9222150.asm1 (Gibbons-Lab/2021_microbiome_course_data): Anaplerotic Reactions
Organism: an organism or community that the file does not name
5 reactions and 5 genes.
The model file names no subsystems; reactions are grouped by the subsystem or pathway that their identifiers have in BiGG, VMH, KEGG or MetaCyc, so a group may be only a fragment of its pathway.

1. Malic enzyme (NAD) (ME1), EC 1.1.1.38, 1.1.1.39
   L-Malate + Nicotinamide adenine dinucleotide -> CO2 + Nicotinamide adenine dinucleotide - reduced + Pyruvate  (cytosol)
   Genes: k141_129_63

2. Malic enzyme (NADP) (ME2), EC 1.1.1.40
   L-Malate + Nicotinamide adenine dinucleotide phosphate -> CO2 + Nicotinamide adenine dinucleotide phosphate - reduced + Pyruvate  (cytosol)
   Genes: k141_129_63

3. Inorganic diphosphatase (PPA), EC 3.6.1.1
   H2O + Diphosphate -> H+ + 2 Phosphate  (cytosol)
   Genes: k141_117_53 or k141_231_55 or k141_231_76

4. Inorganic triphosphatase (PPA2), EC 3.6.1.25
   H2O + Inorganic triphosphate -> H+ + Phosphate + Diphosphate  (cytosol)
   Genes: k141_117_53

5. Phosphoenolpyruvate carboxykinase (PPCK), EC 4.1.1.49
   ATP + Oxaloacetate -> ADP + CO2 + Phosphoenolpyruvate  (cytosol)
   Genes: k141_204_51